Genome-scale metabolic model of Lipomyces starkeyi (LabFisUFV/lista-GEM): Reactions with no subsystem (part 1 of 10)
Organism: an organism or community that the file does not name
1378 reactions and 390 genes.

- UDP-D-glucose [cytoplasm] -> (1->6)-beta-D-glucan [cell envelope] + H+ [cytoplasm] + UDP [cytoplasm]. 1,6-beta-glucan synthase, encoded by ODQ76405.1 or ODQ76405.1. Included by getModelFromHomology
- 1.0783 (1->3)-beta-D-glucan [cell envelope] + 0.36019 (1->6)-beta-D-glucan [cell envelope] + 0.43021 glycogen [cytoplasm] + 0.17325 trehalose [cytoplasm] + 1.0242 mannan [cytoplasm] -> carbohydrate [cytoplasm]. carbohydrate pseudoreaction, no gene assigned. Modeling reaction
- 129.7 ATP + 129.7 H2O + 0.00099 riboflavin + 0.02 sulphate + lipid + 1e-06 heme a + protein + carbohydrate + RNA + DNA -> 129.7 ADP + 129.7 H+ + 129.7 phosphate + biomass in the cytoplasm. biomass pseudoreaction, no gene assigned. Modeling reaction
- 3-hexaprenyl-4-hydroxybenzoic acid + 0.5 oxygen -> 3-hexaprenyl-4,5-dihydroxybenzoic acid in the cytoplasm. 3-hexaprenyl-4,5-dihydroxybenzoate hydroxylase, encoded by ODQ72439.1. Included by getModelFromHomology
- 3-hexaprenyl-4,5-dihydroxybenzoic acid [cytoplasm] <-> 3-hexaprenyl-4,5-dihydroxybenzoic acid [mitochondrion]. 3-hexaprenyl-4,5-dihydroxybenzoate transport, no gene assigned. Modeling reaction required for intercellular transport, gene unknown
- 4-diphospho-1D-myo-inositol pentakisphosphate + H2O <-> 2 H+ + myo-inositol hexakisphosphate + phosphate in the cytoplasm. 4PP-IP5 depyrophosphorylation to IP6 (EC 2.7.4.21, 2.7.4.24, 3.6.1.52, 3.6.1.60), encoded by ODQ70122.1. Included by getModelFromHomology
- 6-diphospho-1D-myo-inositol pentakisphosphate + H2O <-> 2 H+ + myo-inositol hexakisphosphate + phosphate in the cytoplasm. 6PP-IP5 depyrophosphorylation to IP6 (EC 2.7.4.21, 2.7.4.24, 3.6.1.52, 3.6.1.60), encoded by ODQ70122.1. Included by getModelFromHomology
- myo-inositol hexakisphosphate [cytoplasm] <-> myo-inositol hexakisphosphate [nucleus]. inositol hexakisphosphate transport, no gene assigned. Modeling reaction required for intercellular transport, gene unknown
- S-methyl-5-thio-alpha-D-ribose 1-phosphate <-> S-methyl-5-thio-D-ribulose 1-phosphate in the cytoplasm. 5-methylthioribose-1-phosphate isomerase, encoded by ODQ69699.1. Included by getModelFromHomology
- S-methyl-5-thio-D-ribulose 1-phosphate -> 5-(methylsulfanyl)-2,3-dioxopentyl phosphate + H2O in the cytoplasm. 5-methylthio-5-deoxy-D-ribulose 1-phosphate dehydratase, encoded by ODQ75527.1. Included by getModelFromHomology
- 5-diphospho-1D-myo-inositol pentakisphosphate + 2 H+ + phosphate <-> 4,5-bis(diphospho)-1D-myo-inositol tetrakisphosphate + H2O in the cytoplasm. 5PP-IP5 pyrophosphorylation to 4,5-PP2-IP4 (EC 2.7.4.21, 2.7.4.24), encoded by ODQ70122.1. Included by getModelFromHomology
- 5-diphospho-1D-myo-inositol pentakisphosphate + 2 H+ + phosphate <-> 5,6-bis(diphospho)-1D-myo-inositol tetrakisphosphate + H2O in the cytoplasm. 5PP-IP5 pyrophosphorylation to 5,6-PP2-IP4 (EC 2.7.4.21, 2.7.4.24), encoded by ODQ70122.1. Included by getModelFromHomology
- 5,6-bis(diphospho)-1D-myo-inositol tetrakisphosphate + 3 H2O -> 6 H+ + 3 phosphate + myo-inositol 1,3,4,5,6-pentakisphosphate in the cytoplasm. diphosphoinositol-1,3,4,6-tetrakisphosphate diphosphohydrolase (EC 3.6.1.52, 3.6.1.60), encoded by ODQ72182.1. Identified from homology to Yarrowia lipolytica
- myo-inositol 1,3,4,5,6-pentakisphosphate [cytoplasm] <-> myo-inositol 1,3,4,5,6-pentakisphosphate [nucleus]. 1D-myo-inositol 1,3,4,5,6-pentakisphosphate diffusion, no gene assigned. Modeling reaction required for intercellular transport, gene unknown
- 7,8-dihydroneopterin 3'-phosphate + H2O -> 7,8-dihydroneopterin + phosphate in the cytoplasm. dihydroneopterin monophosphate dephosphorylase (EC 3.6.-.-), encoded by ODQ71548.1. Included by getModelFromHomology
- 7,8-dihydroneopterin [cytoplasm] <-> 7,8-dihydroneopterin [mitochondrion]. dhnpt transport, no gene assigned. Modeling reaction required for intercellular transport, gene unknown
- FADH2 + fumarate <-> FAD + succinate in the mitochondrion. fumarate reductase (EC 1.3.1.6), encoded by ODQ69930.1. Included by getModelFromHomology
- heme o + NADH + oxygen -> H2O + heme a + NAD in the mitochondrion. heme O monooxygenase (EC 1.18.1.6), encoded by ODQ71130.1. Included by getModelFromHomology
- heme a [mitochondrion] <-> heme a [cytoplasm]. heme a transport, no gene assigned. Modeling reaction required for intercellular transport, gene unknown
- (S)-lactaldehyde + H2O + NAD -> (S)-lactate + 2 H+ + NADH in the cytoplasm. lactaldehyde dehydrogenase, encoded by ODQ69632.1 or ODQ76344.1. Included by getModelFromHomology
- (S)-lactate [cytoplasm] <-> (S)-lactate [mitochondrion]. L-lactate transport, encoded by ODQ74192.1 or ODQ75268.1. Included by getModelFromHomology
- H+ [cytoplasm] + NADH [cytoplasm] + ubiquinone-6 [mitochondrion] -> NAD [cytoplasm] + ubiquinol-6 [mitochondrion]. NADH dehydrogenase, cytosolic/mitochondrial (EC 1.6.5.9), encoded by ODQ71704.1 or ODQ76470.1 or ODQ71944.1. Included by getModelFromHomology
- H+ + NADH + ubiquinone-6 -> NAD + ubiquinol-6 in the mitochondrion. NADH:ubiquinone oxidoreductase (EC 1.6.5.9), encoded by ODQ71704.1 or ODQ76470.1. Included by getModelFromHomology
- H2O + UDP -> H+ + phosphate + UMP in the Golgi. nucleoside diphosphatase (EC 3.6.1.42), encoded by ODQ73111.1. Included by getModelFromHomology
- GDP + H2O -> GMP + H+ + phosphate in the Golgi. nucleoside-diphosphatase (GDP), Golgi (EC 3.6.1.42), encoded by ODQ73111.1. Included by getModelFromHomology
- GDP-alpha-D-mannose [cytoplasm] + GMP [Golgi] -> GDP-alpha-D-mannose [Golgi] + GMP [cytoplasm]. GDP-mannose antiport, encoded by ODQ72781.1. Included by getModelFromHomology
- GDP-alpha-D-mannose [cytoplasm] <-> GDP-alpha-D-mannose [Golgi]. GDP-alpha-D-mannose transport, no gene assigned. Modeling reaction required for intercellular transport, gene unknown
- GMP + H2O -> guanosine + phosphate in the cytoplasm. 5'-nucleotidase (GMP), encoded by ODQ69049.1. Included by getModelFromHomology
- guanosine [cytoplasm] -> guanosine [mitochondrion]. guanosine transport, no gene assigned. Modeling reaction required for intercellular transport, gene unknown
- 0.0342 AMP + 0.0613 CMP + 0.0523 GMP + 0.0324 UMP -> RNA in the cytoplasm. RNA pseudoreaction, no gene assigned. Modeling reaction
- ATP [cytoplasm] + H2O [cytoplasm] + taurocholic acid [cytoplasm] -> ADP [cytoplasm] + H+ [cytoplasm] + phosphate [cytoplasm] + taurocholic acid [vacuole]. taurcholate via ABC system, encoded by ODQ71185.1 or ODQ71646.1 or ODQ73104.1 or ODQ74970.1. Included by getModelFromHomology
- gamma-aminobutyrate [extracellular] + H+ [extracellular] -> gamma-aminobutyrate [cytoplasm] + H+ [cytoplasm]. 4-aminobutyrate transport, encoded by ODQ70744.1 or ODQ72208.1 or ODQ73267.1 or ODQ73268.1 or ODQ73269.1 or ODQ70744.1 or ODQ72208.1 or ODQ73267.1 or ODQ73268.1 or ODQ73269.1 or ODQ70744.1 or ODQ72208.1 or ODQ73267.1 or ODQ73268.1 or ODQ73269.1 or ODQ70744.1 or ODQ72208.1 or ODQ73267.1 or ODQ73268.1 or ODQ73269.1 or ODQ72208.1 or ODQ72208.1 or ODQ73267.1 or ODQ73268.1 or ODQ73269.1 or ODQ72208.1 or ODQ73267.1 or ODQ73268.1 or ODQ73269.1. Included by getModelFromHomology
- gamma-aminobutyrate [cytoplasm] <-> gamma-aminobutyrate [mitochondrion]. 4-aminobutyrate transport, no gene assigned. Modeling reaction required for intercellular transport, gene unknown
- adenine [extracellular] + H+ [extracellular] -> adenine [cytoplasm] + H+ [cytoplasm]. adenine transport, encoded by ODQ73660.1 or ODQ74968.1. Included by getModelFromHomology
- adenine [cytoplasm] <-> adenine [mitochondrion]. adenine transport, no gene assigned. Modeling reaction required for intercellular transport, gene unknown
- ADP [cytoplasm] + ATP [mitochondrion] <-> ADP [mitochondrion] + ATP [cytoplasm]. ADP/ATP transporter, encoded by ODQ73284.1. Included by getModelFromHomology
- ADP [peroxisome] + ATP [cytoplasm] + H+ [peroxisome] -> ADP [cytoplasm] + ATP [peroxisome] + H+ [cytoplasm]. ADP/ATP transporter, encoded by ODQ69792.1. Included by getModelFromHomology
- allantoate [extracellular] -> allantoate [cytoplasm]. allantoate uniport, encoded by ODQ74124.1 or ODQ74124.1. Included by getModelFromHomology
- allantoin [extracellular] -> allantoin [cytoplasm]. allantoin uniport, encoded by ODQ75282.1. Included by getModelFromHomology
- ammonium [extracellular] <-> ammonium [cytoplasm]. ammonia transport, encoded by ODQ70041.1 or ODQ73844.1 or ODQ76315.1 or ODQ70041.1 or ODQ73844.1 or ODQ76315.1. Included by getModelFromHomology
- AMP [peroxisome] + ATP [cytoplasm] + H+ [peroxisome] -> AMP [cytoplasm] + ATP [peroxisome] + H+ [cytoplasm]. AMP/ATP transporter, encoded by ODQ69792.1. Included by getModelFromHomology
- biotin [extracellular] + H+ [extracellular] -> biotin [cytoplasm] + H+ [cytoplasm]. biotin uptake, encoded by ODQ71558.1. Included by getModelFromHomology
- CoA [cytoplasm] -> CoA [mitochondrion]. coenzyme A transport, encoded by ODQ72054.1. Included by getModelFromHomology
- CMP [mitochondrion] + CTP [cytoplasm] + H+ [cytoplasm] -> CMP [cytoplasm] + CTP [mitochondrion] + H+ [mitochondrion]. CTP transport, encoded by ODQ73022.1 or ODQ74523.1. Included by getModelFromHomology
- CTP + phosphatidate <-> diphosphate + H+ + CDP-diacylglycerol in the mitochondrion. CTP:phosphatidate cytidyltransferase (EC 2.7.7.41), encoded by ODQ70590.1. Included by getModelFromHomology
- CTP [mitochondrion] <-> CTP [mitochondrial membrane]. CTP transport, mitochondrion-mitochondrial membrane, no gene assigned. Modeling reaction required for intercellular transport, gene unknown
- CTP + H+ + phosphatidate (1-16:0, 2-18:1) <-> diphosphate + CDP-diacylglycerol (1-16:0, 2-18:1) in the mitochondrial membrane. CDP-diacylglycerol synthase (1-16:0, 2-18:1), mitochondrial membrane, encoded by ODQ69332.1 or ODQ69519.1. Included by getModelFromHomology
- CDP-diacylglycerol (1-16:0, 2-18:1) + phosphatidylglycerol (1-16:0, 2-18:1) -> H+ + CMP + cardiolipin (1-16:0, 2-18:1, 3-16:0, 4-18:1) in the mitochondrial membrane. CL synthase (1-16:0, 2-18:1, 3-16:0, 4-18:1), mitochondrial membrane, encoded by ODQ76516.1. Included by getModelFromHomology
- phosphatidylglycerol (1-16:0, 2-18:2) + CDP-diacylglycerol (1-16:0, 2-18:1) -> cardiolipin (1-16:0, 2-18:1, 3-16:0, 4-18:2) + H+ + CMP in the mitochondrial membrane. CL synthase (1-16:0, 2-18:1, 3-16:0, 4-18:2), mitochondrial membrane, encoded by ODQ76516.1. Included by getModelFromHomology
- phosphatidylglycerol (1-16:0, 2-18:3) + CDP-diacylglycerol (1-16:0, 2-18:1) -> cardiolipin (1-16:0, 2-18:1, 3-16:0, 4-18:3) + H+ + CMP in the mitochondrial membrane. CL synthase (1-16:0, 2-18:1, 3-16:0, 4-18:3), mitochondrial membrane, encoded by ODQ76516.1. Included by getModelFromHomology
- phosphatidylglycerol (1-18:0, 2-18:1) + CDP-diacylglycerol (1-16:0, 2-18:1) -> cardiolipin (1-16:0, 2-18:1, 3-18:0, 4-18:1) + H+ + CMP in the mitochondrial membrane. CL synthase (1-16:0, 2-18:1, 3-18:0, 4-18:1), mitochondrial membrane, encoded by ODQ76516.1. Included by getModelFromHomology
- phosphatidylglycerol (1-18:0, 2-18:2) + CDP-diacylglycerol (1-16:0, 2-18:1) -> cardiolipin (1-16:0, 2-18:1, 3-18:0, 4-18:2) + H+ + CMP in the mitochondrial membrane. CL synthase (1-16:0, 2-18:1, 3-18:0, 4-18:2), mitochondrial membrane, encoded by ODQ76516.1. Included by getModelFromHomology
- phosphatidylglycerol (1-18:0, 2-18:3) + CDP-diacylglycerol (1-16:0, 2-18:1) -> cardiolipin (1-16:0, 2-18:1, 3-18:0, 4-18:3) + H+ + CMP in the mitochondrial membrane. CL synthase (1-16:0, 2-18:1, 3-18:0, 4-18:3), mitochondrial membrane, encoded by ODQ76516.1. Included by getModelFromHomology
- phosphatidate (1-16:0, 2-18:2) + CTP + H+ <-> CDP-diacylglycerol (1-16:0, 2-18:2) + diphosphate in the mitochondrial membrane. CDP-diacylglycerol synthase (1-16:0, 2-18:2), mitochondrial membrane, encoded by ODQ69332.1 or ODQ69519.1. Included by getModelFromHomology
- CDP-diacylglycerol (1-16:0, 2-18:2) + phosphatidylglycerol (1-16:0, 2-18:2) -> cardiolipin (1-16:0, 2-18:2, 3-16:0, 4-18:2) + H+ + CMP in the mitochondrial membrane. CL synthase (1-16:0, 2-18:2, 3-16:0, 4-18:2), mitochondrial membrane, encoded by ODQ76516.1. Included by getModelFromHomology
- CDP-diacylglycerol (1-16:0, 2-18:2) + phosphatidylglycerol (1-16:0, 2-18:3) -> cardiolipin (1-16:0, 2-18:2, 3-16:0, 4-18:3) + H+ + CMP in the mitochondrial membrane. CL synthase (1-16:0, 2-18:2, 3-16:0, 4-18:3), mitochondrial membrane, encoded by ODQ76516.1. Included by getModelFromHomology
- CDP-diacylglycerol (1-16:0, 2-18:2) + phosphatidylglycerol (1-18:0, 2-18:2) -> cardiolipin (1-16:0, 2-18:2, 3-18:0, 4-18:2) + H+ + CMP in the mitochondrial membrane. CL synthase (1-16:0, 2-18:2, 3-18:0, 4-18:2), mitochondrial membrane, encoded by ODQ76516.1. Included by getModelFromHomology
- CDP-diacylglycerol (1-16:0, 2-18:2) + phosphatidylglycerol (1-18:0, 2-18:3) -> cardiolipin (1-16:0, 2-18:2, 3-18:0, 4-18:3) + H+ + CMP in the mitochondrial membrane. CL synthase (1-16:0, 2-18:2, 3-18:0, 4-18:3), mitochondrial membrane, encoded by ODQ76516.1. Included by getModelFromHomology
- phosphatidate (1-16:0, 2-18:3) + CTP + H+ <-> CDP-diacylglycerol (1-16:0, 2-18:3) + diphosphate in the mitochondrial membrane. CDP-diacylglycerol synthase (1-16:0, 2-18:3), mitochondrial membrane, encoded by ODQ69332.1 or ODQ69519.1. Included by getModelFromHomology
- CDP-diacylglycerol (1-16:0, 2-18:3) + phosphatidylglycerol (1-16:0, 2-18:3) -> cardiolipin (1-16:0, 2-18:3, 3-16:0, 4-18:3) + H+ + CMP in the mitochondrial membrane. CL synthase (1-16:0, 2-18:3, 3-16:0, 4-18:3), mitochondrial membrane, encoded by ODQ76516.1. Included by getModelFromHomology
- CDP-diacylglycerol (1-16:0, 2-18:3) + phosphatidylglycerol (1-18:0, 2-18:3) -> cardiolipin (1-16:0, 2-18:3, 3-18:0, 4-18:3) + H+ + CMP in the mitochondrial membrane. CL synthase (1-16:0, 2-18:3, 3-18:0, 4-18:3), mitochondrial membrane, encoded by ODQ76516.1. Included by getModelFromHomology
- phosphatidate (1-18:0, 2-18:1) + CTP + H+ <-> CDP-diacylglycerol (1-18:0, 2-18:1) + diphosphate in the mitochondrial membrane. CDP-diacylglycerol synthase (1-18:0, 2-18:1), mitochondrial membrane, encoded by ODQ69332.1 or ODQ69519.1. Included by getModelFromHomology
- CDP-diacylglycerol (1-18:0, 2-18:1) + phosphatidylglycerol (1-18:0, 2-18:1) -> cardiolipin (1-18:0, 2-18:1, 3-18:0, 4-18:1) + H+ + CMP in the mitochondrial membrane. CL synthase (1-18:0, 2-18:1, 3-18:0, 4-18:1), mitochondrial membrane, encoded by ODQ76516.1. Included by getModelFromHomology
- CDP-diacylglycerol (1-18:0, 2-18:1) + phosphatidylglycerol (1-18:0, 2-18:2) -> cardiolipin (1-18:0, 2-18:1, 3-18:0, 4-18:2) + H+ + CMP in the mitochondrial membrane. CL synthase (1-18:0, 2-18:1, 3-18:0, 4-18:2), mitochondrial membrane, encoded by ODQ76516.1. Included by getModelFromHomology
- CDP-diacylglycerol (1-18:0, 2-18:1) + phosphatidylglycerol (1-18:0, 2-18:3) -> cardiolipin (1-18:0, 2-18:1, 3-18:0, 4-18:3) + H+ + CMP in the mitochondrial membrane. CL synthase (1-18:0, 2-18:1, 3-18:0, 4-18:3), mitochondrial membrane, encoded by ODQ76516.1. Included by getModelFromHomology
- phosphatidate (1-18:0, 2-18:2) + CTP + H+ <-> CDP-diacylglycerol (1-18:0, 2-18:2) + diphosphate in the mitochondrial membrane. CDP-diacylglycerol synthase (1-18:0, 2-18:2), mitochondrial membrane, encoded by ODQ69332.1 or ODQ69519.1. Included by getModelFromHomology
- CDP-diacylglycerol (1-18:0, 2-18:2) + phosphatidylglycerol (1-18:0, 2-18:2) -> cardiolipin (1-18:0, 2-18:2, 3-18:0, 4-18:2) + H+ + CMP in the mitochondrial membrane. CL synthase (1-18:0, 2-18:2, 3-18:0, 4-18:2), mitochondrial membrane, encoded by ODQ76516.1. Included by getModelFromHomology
- CDP-diacylglycerol (1-18:0, 2-18:2) + phosphatidylglycerol (1-18:0, 2-18:3) -> cardiolipin (1-18:0, 2-18:2, 3-18:0, 4-18:3) + H+ + CMP in the mitochondrial membrane. CL synthase (1-18:0, 2-18:2, 3-18:0, 4-18:3), mitochondrial membrane, encoded by ODQ76516.1. Included by getModelFromHomology
- phosphatidate (1-18:0, 2-18:3) + CTP + H+ <-> CDP-diacylglycerol (1-18:0, 2-18:3) + diphosphate in the mitochondrial membrane. CDP-diacylglycerol synthase (1-18:0, 2-18:3), mitochondrial membrane, encoded by ODQ69332.1 or ODQ69519.1. Included by getModelFromHomology
- CDP-diacylglycerol (1-18:0, 2-18:3) + phosphatidylglycerol (1-18:0, 2-18:3) -> cardiolipin (1-18:0, 2-18:3, 3-18:0, 4-18:3) + H+ + CMP in the mitochondrial membrane. CL synthase (1-18:0, 2-18:3, 3-18:0, 4-18:3), mitochondrial membrane, encoded by ODQ76516.1. Included by getModelFromHomology
- CMP [mitochondrion] + CTP [cytoplasm] + 2 H+ [cytoplasm] -> CMP [cytoplasm] + CTP [mitochondrion] + 2 H+ [mitochondrion]. CTP/CMP antiport, encoded by ODQ73022.1 or ODQ74523.1. Included by getModelFromHomology
- cytosine [extracellular] + H+ [extracellular] -> cytosine [cytoplasm] + H+ [cytoplasm]. cytosine transport, encoded by ODQ73660.1 or ODQ74968.1. Included by getModelFromHomology
- (R)-lactate [extracellular] + H+ [extracellular] <-> (R)-lactate [cytoplasm] + H+ [cytoplasm]. D-lactate transport, encoded by ODQ74192.1 or ODQ75268.1. Included by getModelFromHomology
- (R)-lactate [cytoplasm] + H+ [cytoplasm] -> (R)-lactate [mitochondrion] + H+ [mitochondrion]. D-lactate transport, no gene assigned. Modeling reaction required for intercellular transport, gene unknown
- (R)-lactate [cytoplasm] + pyruvate [mitochondrion] <-> (R)-lactate [mitochondrion] + pyruvate [cytoplasm]. D-lactate/pyruvate antiport, no gene assigned. Modeling reaction required for intercellular transport, gene unknown
- H+ [extracellular] + pyruvate [extracellular] <-> H+ [cytoplasm] + pyruvate [cytoplasm]. pyruvate transport, encoded by ODQ74192.1 or ODQ75268.1. Included by getModelFromHomology
- 4-hydroxy-4-methyl-2-oxoglutarate <-> 2 pyruvate in the cytoplasm. 4-hydroxy-4-methyl-2-oxoglutarate pyruvate-lyase (pyruvate-forming) (EC 4.1.3.17, 4.1.1.3), encoded by ODQ71088.1. Included by getModelFromHomology
- 2-oxoglutarate + L-alanine <-> L-glutamate + pyruvate in the cytoplasm. L-Alanine:2-oxoglutarate aminotransferase (EC 2.6.1.2), encoded by ODQ72596.1. Included by getModelFromHomology
- 4-methylthio-2-oxobutanoate + L-glutamate -> 2-oxoglutarate + L-methionine in the cytoplasm. 2-keto-4-methylthiobutyrate transamination, encoded by ODQ72828.1 or ODQ75243.1 or ODQ72828.1 or ODQ75243.1. Included by getModelFromHomology
- 2-oxoglutarate + oxygen + taurine -> aminoacetaldehyde + CO2 + H+ + succinate + sulphite in the cytoplasm. taurine dioxygenase (EC 1.14.11.-), encoded by ODQ70582.1 or ODQ75428.1 or ODQ70582.1 or ODQ75428.1. Included by getModelFromHomology
- FADH2 + fumarate <-> FAD + succinate in the cytoplasm. soluble fumarate reductase (EC 1.3.1.6), encoded by ODQ72250.1 or ODQ73378.1. Included by getModelFromHomology
- phosphate [mitochondrion] + succinate [cytoplasm] -> phosphate [cytoplasm] + succinate [mitochondrion]. succinate transport, encoded by ODQ72195.1. Included by getModelFromHomology
- fumarate [mitochondrion] + succinate [cytoplasm] -> fumarate [cytoplasm] + succinate [mitochondrion]. succinate-fumarate transport, encoded by ODQ72907.1. Included by getModelFromHomology
- fumarate [extracellular] <-> fumarate [cytoplasm]. formate transport, no gene assigned. Modeling reaction required for intercellular transport, gene unknown
- H2O + O-succinyl-L-homoserine <-> 2-oxobutanoate + ammonium + H+ + succinate in the cytoplasm. O-Succinyl-L-homoserine succinate-lyase (deaminating; 2-oxobutanoate-forming) (EC 2.5.1.48), encoded by ODQ73735.1. Included by getModelFromHomology
- 2-oxobutanoate [cytoplasm] <-> 2-oxobutanoate [mitochondrion]. 2-oxobutanoate transporter, no gene assigned. Modeling reaction required for intercellular transport, gene unknown
- succinate [extracellular] <-> succinate [cytoplasm]. succinate transport, encoded by ODQ74192.1 or ODQ75268.1. Identified from homology to Yarrowia lipolytica
- sulphite [cytoplasm] -> sulphite [extracellular]. sulfite transport, encoded by ODQ75401.1. Identified from homology to Yarrowia lipolytica
- 2-oxoadipic acid [mitochondrion] + 2-oxoglutarate [cytoplasm] <-> 2-oxoadipic acid [cytoplasm] + 2-oxoglutarate [mitochondrion]. 2-oxoadipate and 2-oxoglutarate transport, encoded by ODQ73198.1 or ODQ76709.1. Included by getModelFromHomology
- 2-oxoglutarate [cytoplasm] + citrate [mitochondrion] <-> 2-oxoglutarate [mitochondrion] + citrate [cytoplasm]. AKG transporter, mitochonrial, encoded by ODQ72519.1 or ODQ72519.1. Included by getModelFromHomology
- (S)-malate [cytoplasm] + 2-oxoglutarate [mitochondrion] -> (S)-malate [mitochondrion] + 2-oxoglutarate [cytoplasm]. oxoglutarate/malate exchange, encoded by ODQ73198.1 or ODQ76709.1. Included by getModelFromHomology
- H2O + N-(4-oxoglutarate)-L-cysteinylglycine <-> 2-oxoglutarate + L-cysteinylglycine in the cytoplasm. Deaminated glutathione amidase (dGSH amidase) (EC 3.5.1.-) (Nitrilase homolog 1), encoded by ODQ71585.1. Included by getModelFromHomology
- H2O + 2-Oxoglutaramate <-> 2-oxoglutarate + ammonium in the cytoplasm. Monoamide of a dicarboxylic acid amidohydrolase (EC 3.5.1.3), encoded by ODQ73208.1. Included by getModelFromHomology
- 2-oxoglutarate [cytoplasm] <-> 2-oxoglutarate [nucleus]. 2-oxoglutarate transport, no gene assigned. Modeling reaction required for intercellular transport, gene unknown
- 2-oxoglutarate [extracellular] <-> 2-oxoglutarate [cytoplasm]. 2-oxoglutarate transport, no gene assigned. Modeling reaction required for intercellular transport, gene unknown
- 2-oxoglutarate [cytoplasm] <-> 2-oxoglutarate [peroxisome]. AKG transporter, peroxisome, no gene assigned. Modeling reaction required for intercellular transport, gene unknown
- 2-oxoglutarate [cytoplasm] + (S)-malate [extracellular] <-> (S)-malate [cytoplasm] + 2-oxoglutarate [extracellular]. alpha-ketoglutarate/malate transporter, no gene assigned. Modeling reaction required for intercellular transport, gene unknown
- (S)-malate [cytoplasm] + phosphate [mitochondrion] -> (S)-malate [mitochondrion] + phosphate [cytoplasm]. malate transport, encoded by ODQ72195.1. Included by getModelFromHomology
- (S)-malate [extracellular] <-> (S)-malate [cytoplasm]. L-malate transport, encoded by ODQ74192.1 or ODQ75268.1 or ODQ74192.1 or ODQ75268.1. Identified from homology to Yarrowia lipolytica
- (S)-malate [cytoplasm] + citrate [peroxisome] <-> (S)-malate [peroxisome] + citrate [cytoplasm]. citrate/malate antiport, no gene assigned. Modeling reaction required for intercellular transport, gene unknown
- (S)-malate [peroxisome] + oxaloacetate [cytoplasm] <-> (S)-malate [cytoplasm] + oxaloacetate [peroxisome]. malate/oxaloacetate shuttle, no gene assigned. Modeling reaction required for intercellular transport, gene unknown
- citrate [extracellular] <-> citrate [cytoplasm]. citrate transport, no gene assigned. Modeling reaction required for intercellular transport, gene unknown
- citrate [cytoplasm] + isocitrate [peroxisome] <-> citrate [peroxisome] + isocitrate [cytoplasm]. citrate/isocitrate antiport, no gene assigned. Modeling reaction required for intercellular transport, gene unknown
- H2O + L-cysteinylglycine <-> L-cysteine + L-glycine in the cytoplasm. L-cysteinylglycine dipeptidase (EC 3.4.13.-), encoded by ODQ75435.1. Included by getModelFromHomology
- H+ [extracellular] + L-cysteine [extracellular] <-> H+ [cytoplasm] + L-cysteine [cytoplasm]. L-cystine transport, encoded by ODQ70744.1 or ODQ72208.1 or ODQ73267.1 or ODQ73268.1 or ODQ73269.1 or ODQ70744.1 or ODQ72208.1 or ODQ73267.1 or ODQ73268.1 or ODQ73269.1 or ODQ73267.1 or ODQ73268.1 or ODQ73269.1 or ODQ70744.1 or ODQ72208.1 or ODQ73267.1 or ODQ73268.1 or ODQ73269.1 or ODQ70744.1 or ODQ72208.1 or ODQ73267.1 or ODQ73268.1 or ODQ73269.1 or ODQ73267.1 or ODQ73268.1 or ODQ73269.1 or ODQ72208.1 or ODQ73267.1 or ODQ73268.1 or ODQ73269.1 or ODQ72208.1 or ODQ73267.1 or ODQ73268.1 or ODQ73269.1 or ODQ72208.1 or ODQ73267.1 or ODQ73268.1 or ODQ73269.1. Included by getModelFromHomology
- H+ [extracellular] + L-glycine [extracellular] <-> H+ [cytoplasm] + L-glycine [cytoplasm]. glycine transport, encoded by ODQ70744.1 or ODQ72208.1 or ODQ73267.1 or ODQ73268.1 or ODQ73269.1 or ODQ70744.1 or ODQ72208.1 or ODQ73267.1 or ODQ73268.1 or ODQ73269.1 or ODQ73267.1 or ODQ73268.1 or ODQ73269.1 or ODQ70744.1 or ODQ72208.1 or ODQ73267.1 or ODQ73268.1 or ODQ73269.1 or ODQ70744.1 or ODQ72208.1 or ODQ73267.1 or ODQ73268.1 or ODQ73269.1 or ODQ73267.1 or ODQ73268.1 or ODQ73269.1 or ODQ72208.1 or ODQ72208.1 or ODQ73267.1 or ODQ73268.1 or ODQ73269.1 or ODQ72208.1 or ODQ73267.1 or ODQ73268.1 or ODQ73269.1 or ODQ72208.1 or ODQ73267.1 or ODQ73268.1 or ODQ73269.1. Included by getModelFromHomology
- H2O + R-S-Cysteinylglycine <-> L-glycine + S-Substituted L-cysteine in the cytoplasm. Cys-Gly metallodipeptidase DUG1 (EC 3.4.13.-) (Deficient in utilization of glutathione protein 1) (GSH degradosomal complex subunit DUG1), encoded by ODQ75435.1. Included by getModelFromHomology
- H2O + Glycyl-tRNA(Ala) <-> L-glycine + tRNA(Ala) in the cytoplasm. D-aminoacyl-tRNA deacylase (DTD) (EC 3.1.1.96) (D-tyrosyl-tRNA(Tyr) deacylase) (Gly-tRNA(Ala) deacylase) (EC 3.1.1.-), encoded by ODQ74467.1. Included by getModelFromHomology
- L-glycine + NAD + Sulfur donor <-> 3 H2O + nicotinamide + ADP-5-ethyl-4-methylthiazole-2-carboxylate in the cytoplasm. Thiamine thiazole synthase (Thiazole biosynthetic enzyme), encoded by ODQ71119.1. Included by getModelFromHomology
- nicotinamide + S-adenosyl-L-methionine -> S-adenosyl-L-homocysteine + 1-methylnicotinamide in the cytoplasm. nicotinamide N-methyltransferase (EC 2.1.1.-), encoded by ODQ75027.1. Identified from homology to Yarrowia lipolytica
- S-adenosyl-L-methionine + Protein C-terminal S-farnesyl-L-cysteine <-> S-adenosyl-L-homocysteine + Protein C-terminal S-farnesyl-L-cysteine methyl ester in the cytoplasm. S-Adenosyl-L-methionine:protein-C-terminal-S-farnesyl-L-cysteine O-methyltransferase (EC 2.1.1.100), encoded by ODQ69267.1. Included by getModelFromHomology
- S-adenosyl-L-methionine + carnosine <-> H+ + S-adenosyl-L-homocysteine + anserine in the cytoplasm. S-adenosyl-L-methionine:carnosine N-methyltransferase (EC 2.1.1.22), encoded by ODQ70732.1. Included by getModelFromHomology
- S-adenosyl-L-homocysteine [cytoplasm] <-> S-adenosyl-L-homocysteine [mitochondrion]. S-adenosyl-L-homocysteine transport, no gene assigned. Modeling reaction required for intercellular transport, gene unknown
- S-adenosyl-L-homocysteine [cytoplasm] <-> S-adenosyl-L-homocysteine [endoplasmic reticulum membrane]. S-adenosyl-L-homocysteine transport, cytoplasm-ER membrane, no gene assigned. Modeling reaction required for intercellular transport, gene unknown
- nicotinamide [cytoplasm] <-> nicotinamide [nucleus]. nicotinamide diffusion, no gene assigned. Modeling reaction required for intercellular transport, gene unknown
- L-glycine [cytoplasm] <-> L-glycine [mitochondrion]. glycine transport, no gene assigned. Modeling reaction required for intercellular transport, gene unknown
- H2O + N-(4-oxoglutarate)-L-cysteinylglycine <-> 2-oxoglutarate + L-cysteinylglycine in the mitochondrion. Deaminated glutathione amidase (dGSH amidase) (EC 3.5.1.-) (Nitrilase homolog 1), encoded by ODQ71585.1. Included by getModelFromHomology
- H+ [extracellular] + L-methionine [extracellular] <-> H+ [cytoplasm] + L-methionine [cytoplasm]. L-methionine transport, encoded by ODQ70744.1 or ODQ72208.1 or ODQ73267.1 or ODQ73268.1 or ODQ73269.1 or ODQ70744.1 or ODQ72208.1 or ODQ73267.1 or ODQ73268.1 or ODQ73269.1 or ODQ73267.1 or ODQ73268.1 or ODQ73269.1 or ODQ70744.1 or ODQ72208.1 or ODQ73267.1 or ODQ73268.1 or ODQ73269.1 or ODQ70744.1 or ODQ72208.1 or ODQ73267.1 or ODQ73268.1 or ODQ73269.1 or ODQ73267.1 or ODQ73268.1 or ODQ73269.1 or ODQ72208.1 or ODQ73267.1 or ODQ73268.1 or ODQ73269.1 or ODQ72208.1 or ODQ73267.1 or ODQ73268.1 or ODQ73269.1 or ODQ72208.1 or ODQ73267.1 or ODQ73268.1 or ODQ73269.1. Included by getModelFromHomology
- H2O + L-methionine + TRX1 disulphide <-> TRX1 + L-methionine (S)-S-oxide in the cytoplasm. L-methionine:thioredoxin-disulfide S-oxidoreductase (EC 1.8.4.11), encoded by ODQ74285.1. Included by getModelFromHomology
- H2O + L-methionine + TRX1 disulphide <-> TRX1 + L-Methionine S-oxide in the cytoplasm. L-methionine:oxidized-thioredoxin S-oxidoreductase (EC 1.8.4.14), encoded by ODQ73874.1. Included by getModelFromHomology
- TRX1 [cytoplasm] <-> TRX1 [peroxisome]. reduced thioredoxin transport, no gene assigned. Modeling reaction required for intercellular transport, gene unknown
- L-aspartate [mitochondrion] + L-glutamate [cytoplasm] -> L-aspartate [cytoplasm] + L-glutamate [mitochondrion]. aspartate-glutamate transporter, encoded by ODQ73198.1. Included by getModelFromHomology
- H+ [extracellular] + L-aspartate [extracellular] <-> H+ [cytoplasm] + L-aspartate [cytoplasm]. L-aspartate transport, encoded by ODQ70744.1 or ODQ72208.1 or ODQ73267.1 or ODQ73268.1 or ODQ73269.1 or ODQ70744.1 or ODQ72208.1 or ODQ73267.1 or ODQ73268.1 or ODQ73269.1 or ODQ73267.1 or ODQ73268.1 or ODQ73269.1 or ODQ70744.1 or ODQ72208.1 or ODQ73267.1 or ODQ73268.1 or ODQ73269.1 or ODQ70744.1 or ODQ72208.1 or ODQ73267.1 or ODQ73268.1 or ODQ73269.1 or ODQ73267.1 or ODQ73268.1 or ODQ73269.1 or ODQ72208.1 or ODQ73267.1 or ODQ73268.1 or ODQ73269.1 or ODQ72208.1 or ODQ73267.1 or ODQ73268.1 or ODQ73269.1 or ODQ72208.1 or ODQ73267.1 or ODQ73268.1 or ODQ73269.1. Included by getModelFromHomology
- L-aspartate [cytoplasm] + L-glutamate [peroxisome] <-> L-aspartate [peroxisome] + L-glutamate [cytoplasm]. aspartate-glutamate transporter, no gene assigned. Modeling reaction required for intercellular transport, gene unknown
- L-glutamate [cytoplasm] -> L-glutamate [mitochondrion]. L-glutamate transport, encoded by ODQ73198.1. Included by getModelFromHomology
- H+ [extracellular] + L-glutamate [extracellular] <-> H+ [cytoplasm] + L-glutamate [cytoplasm]. L-glutamate transport, encoded by ODQ70744.1 or ODQ72208.1 or ODQ73267.1 or ODQ73268.1 or ODQ73269.1 or ODQ70744.1 or ODQ72208.1 or ODQ73267.1 or ODQ73268.1 or ODQ73269.1 or ODQ73267.1 or ODQ73268.1 or ODQ73269.1 or ODQ70744.1 or ODQ72208.1 or ODQ73267.1 or ODQ73268.1 or ODQ73269.1 or ODQ70744.1 or ODQ72208.1 or ODQ73267.1 or ODQ73268.1 or ODQ73269.1 or ODQ73267.1 or ODQ73268.1 or ODQ73269.1 or ODQ72208.1 or ODQ73267.1 or ODQ73268.1 or ODQ73269.1 or ODQ72208.1 or ODQ73267.1 or ODQ73268.1 or ODQ73269.1 or ODQ72208.1 or ODQ73267.1 or ODQ73268.1 or ODQ73269.1. Included by getModelFromHomology
- glyceraldehyde 3-phosphate + L-glutamine + aldehydo-D-ribose 5-phosphate <-> H+ + 3 H2O + L-glutamate + phosphate + pyridoxal 5'-phosphate in the cytoplasm. D-ribose 5-phosphate,D-glyceraldehyde 3-phosphate pyridoxal 5-phosphate-lyase (glutamine-hydrolyzing) (EC 4.3.3.6, 3.5.1.2), encoded by ODQ72135.1. Included by getModelFromHomology
- D-ribulose 5-phosphate + glyceraldehyde 3-phosphate + L-glutamine <-> H+ + 3 H2O + L-glutamate + phosphate + pyridoxal 5'-phosphate in the cytoplasm. D-ribulose 5-phosphate,D-glyceraldehyde 3-phosphate pyridoxal 5-phosphate-lyase (EC 3.5.1.2, 4.3.3.6), encoded by ODQ73040.1. Included by getModelFromHomology
- L-glutamate [cytoplasm] <-> L-glutamate [nucleus]. L-glutamate transport, no gene assigned. Modeling reaction required for intercellular transport, gene unknown
- episterol [extracellular] <-> episterol [cytoplasm]. episterol transport, encoded by ODQ68892.1 or ODQ69377.1 or ODQ69483.1 or ODQ71421.1 or ODQ73363.1 or ODQ74983.1 or ODQ76136.1 or ODQ68892.1 or ODQ69081.1 or ODQ70013.1 or ODQ71421.1 or ODQ72299.1 or ODQ72830.1 or ODQ73363.1 or ODQ68892.1 or ODQ69081.1 or ODQ70013.1 or ODQ71421.1 or ODQ72086.1 or ODQ72299.1 or ODQ72830.1 or ODQ73363.1 or ODQ68892.1 or ODQ69081.1 or ODQ70013.1 or ODQ71421.1 or ODQ72086.1 or ODQ72299.1 or ODQ72830.1 or ODQ73363.1. Included by getModelFromHomology
- episterol [cytoplasm] <-> episterol [endoplasmic reticulum membrane]. episterol transport, cytoplasm-ER membrane, no gene assigned. Modeling reaction required for intercellular transport, gene unknown
- episterol [endoplasmic reticulum membrane] <-> episterol [lipid particle]. episterol transport, ER membrane-lipid particle, no gene assigned. Modeling reaction required for intercellular transport, gene unknown
- ergosterol [extracellular] <-> ergosterol [cytoplasm]. ergosterol transport, encoded by ODQ68892.1 or ODQ69377.1 or ODQ69483.1 or ODQ71421.1 or ODQ73363.1 or ODQ74983.1 or ODQ76136.1 or ODQ68892.1 or ODQ69081.1 or ODQ70013.1 or ODQ71421.1 or ODQ72299.1 or ODQ72830.1 or ODQ73363.1 or ODQ68892.1 or ODQ69081.1 or ODQ70013.1 or ODQ71421.1 or ODQ72086.1 or ODQ72299.1 or ODQ72830.1 or ODQ73363.1 or ODQ68892.1 or ODQ69081.1 or ODQ70013.1 or ODQ71421.1 or ODQ72086.1 or ODQ72299.1 or ODQ72830.1 or ODQ73363.1. Included by getModelFromHomology
- ergosterol + UDP-D-glucose -> ergosterol 3-beta-D-glucoside + H+ + UDP in the cytoplasm. UDP-glucose:ergosterol glucosyltransferase (EC 2.4.1.173), encoded by ODQ72821.1. Included by getModelFromHomology
- 0.02002 ergosterol [cytoplasm] + 0.0018455 1-monoglyceride backbone [lipid particle] + 0.0026558 1-phosphatidyl-1D-myo-inositol backbone [cytoplasm] + 0.052459 fatty acid backbone [cytoplasm] + 0.0041483 phosphatidylcholine backbone [cytoplasm] + 0.0032045 phosphatidylethanolamine backbone [cytoplasm] + 0.036212 triglyceride backbone [cytoplasm] + 0.010514 phosphatidyl-L-serine backbone [endoplasmic reticulum membrane] + 0.012329 diglyceride backbone [cytoplasm] + 0.00048288 cardiolipin backbone [mitochondrial membrane] -> lipid backbone [cytoplasm]. lipid backbone pseudoreaction, no gene assigned. Modeling reaction
- lipid backbone + lipid chain -> lipid in the cytoplasm. lipid pseudoreaction - merge, no gene assigned. Modeling reaction
- ergosterol [endoplasmic reticulum] <-> ergosterol [cytoplasm]. ergosterol transport, no gene assigned. Modeling reaction required for intercellular transport, gene unknown
- ergosterol [cytoplasm] <-> ergosterol [lipid particle]. ergosterol transport, no gene assigned. Modeling reaction required for intercellular transport, gene unknown
- ergosterol [cytoplasm] <-> ergosterol [cell envelope]. ergosterol transport, no gene assigned. Modeling reaction required for intercellular transport, gene unknown
- ergosterol [cytoplasm] <-> ergosterol [endoplasmic reticulum membrane]. ergosterol transport, cytoplasm-ER membrane, no gene assigned. Modeling reaction required for intercellular transport, gene unknown
- ergosterol [endoplasmic reticulum] <-> ergosterol [endoplasmic reticulum membrane]. ergosterol transport, ER-ER membrane, no gene assigned. Modeling reaction required for intercellular transport, gene unknown
- FADH2 [mitochondrion] -> FADH2 [cytoplasm]. fadH2 transport, encoded by ODQ76464.1. Included by getModelFromHomology
- fecosterol [extracellular] <-> fecosterol [cytoplasm]. fecosterol transport, encoded by ODQ68892.1 or ODQ69377.1 or ODQ69483.1 or ODQ71421.1 or ODQ73363.1 or ODQ74983.1 or ODQ76136.1 or ODQ68892.1 or ODQ69081.1 or ODQ70013.1 or ODQ71421.1 or ODQ72299.1 or ODQ72830.1 or ODQ73363.1 or ODQ68892.1 or ODQ69081.1 or ODQ70013.1 or ODQ71421.1 or ODQ72086.1 or ODQ72299.1 or ODQ72830.1 or ODQ73363.1 or ODQ68892.1 or ODQ69081.1 or ODQ70013.1 or ODQ71421.1 or ODQ72086.1 or ODQ72299.1 or ODQ72830.1 or ODQ73363.1. Included by getModelFromHomology
- fecosterol [cytoplasm] <-> fecosterol [endoplasmic reticulum membrane]. fecosterol transport, cytoplasm-ER membrane, no gene assigned. Modeling reaction required for intercellular transport, gene unknown
- fecosterol [endoplasmic reticulum membrane] <-> fecosterol [lipid particle]. fecosterol transport, ER membrane-lipid particle, no gene assigned. Modeling reaction required for intercellular transport, gene unknown
- glutathione [extracellular] -> glutathione [cytoplasm]. glutathione transport, encoded by ODQ75346.1. Included by getModelFromHomology
- ATP [cytoplasm] + glutathione [cytoplasm] + H2O [cytoplasm] -> ADP [cytoplasm] + glutathione [vacuole] + H+ [cytoplasm] + phosphate [cytoplasm]. reduced glutathione via ABC system, encoded by ODQ71185.1 or ODQ72301.1 or ODQ73035.1 or ODQ74970.1 or ODQ76817.1. Included by getModelFromHomology